Miscellaneous in Streptococcus agalactiae FSL S3 337
Subsystem of AGORA2 Streptococcus agalactiae FSL S3 337, a genome-scale metabolic model of Streptococcus agalactiae FSL S3 337, version 2.01. It holds 10 reactions and 17 genes.

1. D-Glyceraldehyde 3-phosphate phosphatase
   L-arginine + Glyceraldehyde 3-phosphate <-> H+ + L-N2-(2-Carboxyethyl)arginine + phosphate  (cytosol)
   Genes: SAG0037_RS115355 or SAG0037_RS115470 or murA [WP_000357877.1] or WP_001226242.1

2. Carboxylic Acid Dissociation, EC 4.2.1.1
   CO2 + H2O <-> H+ + Bicarbonate  (cytosol)
   Genes: SAG0037_RS111735 or (WP_000214742.1 or QOR44_RS02155 [WP_000683375.1])

3. Peptidylproline Cis-Trans-Isomerase, EC 5.2.1.8
   Peptidylproline-(Omega=0) <-> Peptidylproline-(Omega=180)  (cytosol)
   Genes: WP_000933071.1

4. S-Adenosyl-L-Methionine:tRNA Guanine N7-Methyltransferase;, EC 2.1.1.33
   tRNA-Containing-N7-Methylguanine + S-Adenosyl-L-homocysteine + H+ <-> tRNA-Guanine + S-Adenosyl-L-methionine  (cytosol)
   Genes: WP_001049189.1 or WP_000932323.1 or WP_000452018.1 or WP_000670052.1

5. alcohol:NAD+ oxidoreductase
   2-Hydroxymethylnaphthalene + NAD+ <-> 2-Naphthaldehyde + H+ + NADH  (cytosol)
   Genes: SAG0037_RS114105 or SAG0037_RS120220 or QOR44_RS07990 [WP_001200719.1] or SAG0037_RS114100

6. alcohol:NAD+ oxidoreductase
   1-Hydroxymethylnaphthalene + NAD+ <-> 1-Naphthaldehyde + H+ + NADH  (cytosol)
   Genes: SAG0037_RS120220 or SAG0037_RS114105 or SAG0037_RS114100 or QOR44_RS07990 [WP_001200719.1]

7. primary_alcohol:NAD+ oxidoreductase
   Primary alcohol + NAD+ <-> Aldehyde + H+ + NADH  (cytosol)
   Genes: SAG0037_RS114105 or SAG0037_RS120220 or SAG0037_RS114100 or QOR44_RS07990 [WP_001200719.1]

8. Secondary_alcohol:NAD+ oxidoreductase
   Secondary alcohol + NAD+ <-> H+ + Ketone + NADH  (cytosol)
   Genes: SAG0037_RS114100 or QOR44_RS07990 [WP_001200719.1] or SAG0037_RS120220 or SAG0037_RS114105

9. CTP:D-Tagatose 6-Phosphate 1-Phosphotransferase
   D-tagatofuranose 6-phosphate(2-) + CTP <-> D-tagatofuranose 1,6-bisphosphate(4-) + CDP + H+  (cytosol)
   Genes: SAG0037_RS116635

10. ITP:D-Tagatose 6-Phosphate 1-Phosphotransferase
   D-tagatofuranose 6-phosphate(2-) + ITP(3-) <-> D-tagatofuranose 1,6-bisphosphate(4-) + H+ + IDP(3-)  (cytosol)
   Genes: SAG0037_RS116635